Vitamin B12 metabolism in Klebsiella pneumoniae subsp pneumoniae KPNIH2
Subsystem of AGORA2 Klebsiella pneumoniae subsp pneumoniae KPNIH2, a genome-scale metabolic model of Klebsiella pneumoniae subsp pneumoniae KPNIH2, version 2.01. It holds 38 reactions and 35 genes.
Reactions are grouped by the subsystem they have in other AGORA2 strains.

- ATP + Cobinamide + H+ <=> Adenosyl cobinamide + triphosphate(5-) in the cytoplasm. Cobinamide adenyltransferase (EC 2.5.1.17), encoded by KPNIH2_RS08585.
- adenosyl-cobyric acid + 1-Aminopropan-2-ol <=> Adenosyl cobinamide + H2O in the cytoplasm. adenosylcobinamide amidohydrolase (EC 3.5.1.90), encoded by WP_002898593.1.
- Adenosyl cobinamide + ATP => Adenosyl cobinamide phosphate + ADP + H+ in the cytoplasm. Adenosyl cobinamide kinase (EC 2.7.1.156), encoded by KPNIH2_RS01780 or WP_002912697.1 or WP_002888368.1 or KPNIH2_RS14615.
- Adenosyl cobinamide phosphate + GTP + H+ => Adenosine-GDP-cobinamide + Diphosphate in the cytoplasm. Adenosyl cobinamide phosphate guanyltransferase (EC 2.7.1.156), encoded by 1087441.3.5276_35.peg.
- Adenosine-GDP-cobinamide + N1-(alpha-D-ribosyl)-5,6-dimethylbenzimidazole => Adenosylcobalamin + GMP + H+ in the cytoplasm. Adenosylcobalamin 5-phosphate synthase (EC 3.1.3.73), encoded by 1087441.3.5241_37.peg.
- ATP + Cob(I)alamin + H+ <=> Adenosylcobalamin + triphosphate(5-) in the cytoplasm. cob(I)alamin adenosyltransferase (EC 2.5.1.17), no gene assigned.
- Adenosyl cobinamide + GTP => Adenosyl cobinamide phosphate + GDP + H+ in the cytoplasm. Adenosyl cobinamide kinase (GTP) (EC 2.7.1.156), encoded by KPNIH2_RS01780 or WP_002888368.1 or KPNIH2_RS14615 or WP_002912697.1.
- 2 Cob(I)alamin + H+ + NAD+ <=> 2 Cob(II)alamin + NADH in the cytoplasm. NADH cobIIalamin oxidoreductase (EC 1.16.1.4), encoded by KPNIH2_RS20740.
- S-Adenosyl-L-methionine + cobalt-precorrin 3 => S-Adenosyl-L-homocysteine + cobalt-precorrin 4 in the cytoplasm. precorrin-3B C17-methyltransferase (EC 2.1.1.131), encoded by 1087441.3.5285_9.peg or 1087441.3.5286_9.peg.
- S-Adenosyl-L-methionine + Precorrin 1 <=> S-Adenosyl-L-homocysteine + dihydrosirohydrochlorin in the cytoplasm. S adenosyl L methionine precorrin 1 C methyltransferase, encoded by KPNIH2_RS19625 or KPNIH2_RS13820.
- S-Adenosyl-L-methionine + Uroporphyrinogen III <=> S-Adenosyl-L-homocysteine + H+ + Precorrin 1 in the cytoplasm. S adenosyl L methionine uroporphyrinogen III C methyltransferase, encoded by KPNIH2_RS19625 or KPNIH2_RS13820.
- S-Adenosyl-L-methionine + dihydrosirohydrochlorin => S-Adenosyl-L-homocysteine + H+ + Precorrin 3 A in the cytoplasm. precorrin-2 C20-methyltransferase (EC 2.1.1.130), encoded by 1087441.3.5282.peg.
- dihydrosirohydrochlorin + NAD+ => H+ + NADH + sirohydrochlorin in the cytoplasm. sirohydrochlorin dehydrogenase (NAD) (EC 1.3.1.76, 2.1.1.107), encoded by 1087441.3.1649_1.peg or 1087441.3.1649_1.peg or 1087441.3.2850_1_2.peg or 1087441.3.2850_1_2.peg.
- Co2+ + sirohydrochlorin => cobalt-precorrin 2 + H+ in the cytoplasm. sirohydrochlorin cobaltochelatase, irreversible (EC 4.99.1.3), encoded by 1087441.3.5283_3.peg.
- Fe2+ + sirohydrochlorin => 3 H+ + Siroheme in the cytoplasm. sirohydrochlorin ferrochelatase (EC 2.1.1.107, 1.3.1.76, 4.99.1.4), encoded by KPNIH2_RS19625 or KPNIH2_RS13820 or KPNIH2_RS01745.
- S-Adenosyl-L-methionine + cobalt-precorrin 4 => S-Adenosyl-L-homocysteine + cobalt-precorrin 5 + H+ in the cytoplasm. precorrin-4 C11-methyltransferase (EC 2.1.1.133), no gene assigned.
- S-Adenosyl-L-methionine + cobalt-precorrin 5 + H2O => Acetaldehyde + S-Adenosyl-L-homocysteine + cobalt-precorrin 6 + H+ in the cytoplasm. precorrin-5 C1-methyltransferase (EC 2.1.1.-), no gene assigned.
- cobalt-precorrin 6 + H+ + NADPH => cobalt-dihydro-precorrin 6 + NADP+ in the cytoplasm. precorrin-6A reductase (EC 1.3.1.54), encoded by 1087441.3.5284_15.peg.
- 2 S-Adenosyl-L-methionine + cobalt-dihydro-precorrin 6 => 2 S-Adenosyl-L-homocysteine + CO2 + cobalt-precorrin 8 + H+ in the cytoplasm. precorrin-6Y C5,15-methyltransferase (decarboxylating) (EC 2.1.1.132), encoded by 1087441.3.5289_21.peg.
- cobalt-precorrin 8 <=> Cobyrinate in the cytoplasm. precorrin-8X methylmutase (EC 5.4.1.2), encoded by 1087441.3.5291_24.peg.
- 2 ATP + Cobyrinate + 2 L-glutamine + H2O => 2 ADP + Cob(II)yrinate a,c diamide + 2 L-glutamate + H+ + Diphosphate in the cytoplasm. Cob(II)yrinate a,c-diamide synthase (glutamine-hydrolysing) (EC 6.3.1.-), encoded by 1087441.3.5293_27.peg.
- 2 Cob(II)yrinate a,c diamide + NADH => 2 Cob(I)yrinate a,c diamide + H+ + NAD+ in the cytoplasm. cob(II)yrinic acid a,c-diamide reductase (EC 1.16.8.1), no gene assigned.
- ATP + Cob(I)yrinate a,c diamide + H+ => Adenosyl cobyrinate diamide + triphosphate(5-) in the cytoplasm. cob(I)yrinic acid a,c-diamide adenosyltransferase (EC 2.5.1.17), encoded by 1087441.3.1417_30.peg or 1087441.3.3918_31.peg or 1087441.3.729_30.peg.
- Adenosyl cobyrinate diamide + 4 ATP + 4 L-glutamine + 4 H2O => adenosyl-cobyric acid + 4 ADP + 4 L-glutamate + 4 H+ + 4 phosphate in the cytoplasm. adenosylcobyric acid synthase (glutamine-hydrolysing) (EC 6.3.5.10), encoded by 1087441.3.5277.peg.
- adenosyl-cobyric acid + 1-Aminopropan-2-ol + ATP => Adenosyl cobinamide + ADP + H+ + phosphate in the cytoplasm. adenosylcobinamide-phosphate synthase (EC 6.3.1.10), encoded by 1087441.3.3488.peg.
- adenosyl-cobyric acid + D-1-Aminopropan-2-ol O-phosphate + ATP => Adenosyl cobinamide phosphate + ADP + H+ + phosphate in the cytoplasm. adenosylcobinamide-phosphate synthase (EC 6.3.1.10), encoded by 1087441.3.5292_33.peg.
- S-Adenosyl-L-methionine + Cobalt-precorrin-5b => S-Adenosyl-L-homocysteine + cobalt-precorrin 6 in the cytoplasm. Precorrin-5 C1-methyltransferase, step 2, encoded by 1087441.3.5290_13.peg.
- 2 S-Adenosyl-L-methionine + Coproporphyrinogen III => 2 CO2 + 2 5-Deoxyadenosine + 2 L-methionine + Protoporphyrinogen IX in the cytoplasm. Oxygen Independent coproporphyrinogen-III oxidase (EC 1.3.99.22), encoded by KPNIH2_RS09830.
- 3 Fumarate + Protoporphyrinogen IX => Protoporphyrin + 3 Succinate in the cytoplasm. protoporphyrinogen oxidase (anaerobic) (EC 1.3.3.4), encoded by KPNIH2_RS05610.
- ATP + L-threonine => ADP + H+ + L-Threonine O-3-phosphate in the cytoplasm. L threonine kinase (EC 2.7.1.177), no gene assigned.
- H+ + L-Threonine O-3-phosphate => D-1-Aminopropan-2-ol O-phosphate + CO2 in the cytoplasm. threonine-phosphate decarboxylase (EC 4.1.1.81), encoded by 1087441.3.1426.peg.
- S-Adenosyl-L-methionine + Precorrin 3B => S-Adenosyl-L-homocysteine + 3 H+ + Precorrin 4 in the cytoplasm. precorrin-3B C17-methyltransferase (EC 2.1.1.131), encoded by 1087441.3.5285_9.peg or 1087441.3.5286_9.peg.
- S-Adenosyl-L-methionine + Precorrin 4 => S-Adenosyl-L-homocysteine + H+ + Precorrin 5 in the cytoplasm. precorrin-4 C11-methyltransferase (EC 2.1.1.133), encoded by 1087441.3.5287.peg.
- H+ + NADPH + Precorrin 6A => NADP+ + Precorrin 6B in the cytoplasm. precorrin-6A reductase (EC 1.3.1.54), encoded by 1087441.3.5284_15.peg.
- 2 S-Adenosyl-L-methionine + Precorrin 6B => 2 S-Adenosyl-L-homocysteine + CO2 + 2 H+ + Precorrin 8 in the cytoplasm. precorrin-6Y C5,15-methyltransferase (decarboxylating) (EC 2.1.1.132), encoded by 1087441.3.5288_17.peg.
- H+ + Precorrin 8 => Hydrogenobyrinate in the cytoplasm. precorrin-8X methylmutase (EC 5.4.1.2), encoded by 1087441.3.5291_24.peg.
- 2 ATP + 2 L-glutamine + H2O + Hydrogenobyrinate => 2 ADP + 2 L-glutamate + H+ + Hydrogenobyrinate a,c diamide + Diphosphate in the cytoplasm. Hydrogenobyrinate  <=> Hydrogenobyrinate a,c diamide (EC 6.3.5.9, 6.3.5.11), encoded by 1087441.3.5293_27.peg.
- N1-(5-Phospho-alpha-D-ribosyl)-5,6-dimethylbenzimidazole + H2O => phosphate + N1-(alpha-D-ribosyl)-5,6-dimethylbenzimidazole in the cytoplasm. alpha-ribazole 5-phosphate phosphatase (EC 3.1.3.-), encoded by KPNIH2_RS25165.

Genes: 1087441.3.5276_35.peg, WP_002898593.1, 1087441.3.3488.peg, 1087441.3.5292_33.peg, 1087441.3.5277.peg, KPNIH2_RS01780, WP_002912697.1, WP_002888368.1, KPNIH2_RS14615, 1087441.3.5241_37.peg, KPNIH2_RS08585, KPNIH2_RS20740, 1087441.3.5285_9.peg, 1087441.3.5286_9.peg, 1087441.3.5290_13.peg, 1087441.3.5289_21.peg, 1087441.3.5284_15.peg, 1087441.3.5291_24.peg, KPNIH2_RS09830, 1087441.3.1417_30.peg, 1087441.3.3918_31.peg, 1087441.3.729_30.peg, 1087441.3.5293_27.peg, KPNIH2_RS19625, KPNIH2_RS13820, 1087441.3.5287.peg, 1087441.3.5282.peg, 1087441.3.5288_17.peg, KPNIH2_RS05610, KPNIH2_RS25165, 1087441.3.5283_3.peg, 1087441.3.1649_1.peg, 1087441.3.2850_1_2.peg, KPNIH2_RS01745, 1087441.3.1426.peg